A_muciniphila_BAA835 (cumbof/muODE): L-valine degradation II
Organism: an organism or community that the file does not name
4 reactions and 4 genes.

1. Glycerol:NAD+ oxidoreductase, EC 1.1.1.21
   NAD + Glycerol <-> H+ + NADH + D-Glyceraldehyde  (cytosol)
   Genes: NC_010655_1_1529 or NC_010655_1_1785 or NC_010655_1_1809

2. L-Leucine:2-oxoglutarate aminotransferase, EC 2.6.1.42
   2-Oxoglutarate + L-Leucine <-> L-Glutamate + 4MOP  (cytosol)
   Genes: NC_010655_1_728

3. L-Valine:2-oxoglutarate aminotransferase, EC 2.6.1.42
   2-Oxoglutarate + L-Valine <-> L-Glutamate + 3-Methyl-2-oxobutanoate  (cytosol)
   Genes: NC_010655_1_728

4. L-Isoleucine:2-oxoglutarate aminotransferase, EC 2.6.1.42
   2-Oxoglutarate + L-Isoleucine <-> L-Glutamate + 3MOP  (cytosol)
   Genes: NC_010655_1_728

Genes: NC_010655_1_1529, NC_010655_1_1785, NC_010655_1_1809, NC_010655_1_728